One subsystem of SRR9205872.asm1 (Gibbons-Lab/2021_microbiome_course_data), a genome-scale metabolic model of an organism or community that the file does not name: 3 reactions and 4 genes.
The model file names no subsystems; reactions are grouped by the subsystem or pathway that their identifiers have in BiGG, VMH, KEGG or MetaCyc, so a group may be only a fragment of its pathway.

1. Anthranilate synthase 2, EC 4.1.3.27
   Chorismate + Ammonium → Anthranilate + H2O + H+ + Pyruvate  (cytosol)
   Genes: k141_198_6 or k141_198_7 or (k141_198_6 and k141_198_7)
   KEGG R00985; MetaNetX MNXR95844

2. L-Arogenate hydro-lyase, EC 4.2.1.51, 4.2.1.91
   L-Arogenate → CO2 + H2O + L-Phenylalanine  (cytosol)
   Genes: k141_1839_43
   Rhea 12536, 12537; KEGG R00691; MetaNetX MNXR95958

3. Quinate dehydrogenase  NADP
   NADP+ + Quinate ⇌ 3-Dehydroquinate + H+ + NADPH  (cytosol)
   Genes: k141_196_23

Subsystem: Phenylalanine, tyrosine and tryptophan biosynthesis